# Cardiolipin Biosynthesis CL(20:4(8Z,11Z,14Z,17Z)/20:4(8Z,11Z,14Z,17Z)/18:1(9Z)/18:1(9Z)) (SMP0080017, PW081033)

Organism: Bos taurus
Category: Metabolite Pathway / Metabolic
Propagated by homology from SMP0029820

## Description
Cardiolipin (CL) is an important component of the inner mitochondrial membrane where it constitutes about 20% of the total lipid composition. It is essential for the optimal function of numerous enzymes that are involved in mitochondrial energy metabolism. (Wikipedia) Cardiolipin biosynthesis occurs mainly in the mitochondria, but there also exists an alternative synthesis route for CDP-diacylglycerol that takes place in the endoplasmic reticulum. This second route may supplement this pathway. All membrane-localized enzymes are coloured dark green in the image. First, dihydroxyacetone phosphate (or glycerone phosphate) from glycolysis is used by the cytosolic enzyme glycerol-3-phosphate dehydrogenase [NAD(+)] to synthesize sn-glycerol 3-phosphate. Second, the mitochondrial outer membrane enzyme glycerol-3-phosphate acyltransferase esterifies an acyl-group to the sn-1 position of sn-glycerol 3-phosphate to form 1-acyl-sn-glycerol 3-phosphate (lysophosphatidic acid or LPA). Third, the enzyme 1-acyl-sn-glycerol-3-phosphate acyltransferase converts LPA into phosphatidic acid (PA or 1,2-diacyl-sn-glycerol 3-phosphate) by esterifying an acyl-group to the sn-2 position of the glycerol backbone. PA is then transferred to the inner mitochondrial membrane to continue cardiolipin synthesis. Fourth, magnesium-dependent phosphatidate cytidylyltransferase catalyzes the conversion of PA into CDP-diacylglycerol. Fifth, CDP-diacylglycerol--glycerol-3-phosphate 3-phosphatidyltransferase synthesizes phosphatidylglycerophosphate (PGP). Sixth, phosphatidylglycerophosphatase and protein-tyrosine phosphatase dephosphorylates PGP to form phosphatidylglycerol (PG). Last, cardiolipin synthase catalyzes the synthesis of cardiolipin by transferring a phosphatidyl group from a second CDP-diacylglycerol to PG. It requires a divalent metal cation cofactor.

## Proteins
Glycerol-3-phosphate dehydrogenase [NAD(+)], cytoplasmic (GPD1, Q5EA88); Phosphatidate cytidylyltransferase 2 (CDS2, A0JNC1); Dihydroxyacetone phosphate acyltransferase (GNPAT, A4IF87); CDP-diacylglycerol--glycerol-3-phosphate 3-phosphatidyltransferase, mitochondrial (PGS1, Q2KJ28); CRLS1 protein (CRLS1, A5PJS7); Protein tyrosine phosphatase, mitochondrial 1 (PTPMT1, Q2NKZ7); 1-acyl-sn-glycerol-3-phosphate acyltransferase delta (AGPAT4, Q5E9R2)

## Metabolites
CDP-DG(18:1(9Z)/18:1(9Z)); CDP-DG(20:4(8Z,11Z,14Z,17Z)/20:4(8Z,11Z,14Z,17Z)); CL(20:4(8Z,11Z,14Z,17Z)/20:4(8Z,11Z,14Z,17Z)/18:1(9Z)/18:1(9Z)); Coenzyme A; Cytidine monophosphate; Cytidine triphosphate; Dihydroxyacetone phosphate; Eicosatetraenoyl-CoA; Glycerol 3-phosphate; Hydrogen Ion; LPA(20:4(8Z,11Z,14Z,17Z)/0:0); NAD; NADH; PA(20:4(8Z,11Z,14Z,17Z)/20:4(8Z,11Z,14Z,17Z)); PG(20:4(8Z,11Z,14Z,17Z)/20:4(8Z,11Z,14Z,17Z)); PGP(20:4(8Z,11Z,14Z,17Z)/20:4(8Z,11Z,14Z,17Z)); Phosphate; Pyrophosphate; Water

## Steps
1. NADH + Dihydroxyacetone phosphate + Hydrogen Ion => NAD + Glycerol 3-phosphate; catalysed by Glycerol-3-phosphate dehydrogenase [NAD(+)], cytoplasmic (GPD1)
2. Eicosatetraenoyl-CoA + Glycerol 3-phosphate => Coenzyme A + LPA(20:4(8Z,11Z,14Z,17Z)/0:0); catalysed by Dihydroxyacetone phosphate acyltransferase (GNPAT)
3. LPA(20:4(8Z,11Z,14Z,17Z)/0:0) + Eicosatetraenoyl-CoA => Coenzyme A + PA(20:4(8Z,11Z,14Z,17Z)/20:4(8Z,11Z,14Z,17Z)); catalysed by 1-acyl-sn-glycerol-3-phosphate acyltransferase delta (AGPAT4)
4. Transport: PA(20:4(8Z,11Z,14Z,17Z)/20:4(8Z,11Z,14Z,17Z)) [Mitochondrial Outer Membrane] => PA(20:4(8Z,11Z,14Z,17Z)/20:4(8Z,11Z,14Z,17Z)) [Mitochondrial Inner Membrane]
5. Cytidine triphosphate + PA(20:4(8Z,11Z,14Z,17Z)/20:4(8Z,11Z,14Z,17Z)) => Pyrophosphate + CDP-DG(20:4(8Z,11Z,14Z,17Z)/20:4(8Z,11Z,14Z,17Z)); catalysed by Phosphatidate cytidylyltransferase 2 (CDS2); EC 2.7.7.41
6. CDP-DG(20:4(8Z,11Z,14Z,17Z)/20:4(8Z,11Z,14Z,17Z)) + Glycerol 3-phosphate => Cytidine monophosphate + PGP(20:4(8Z,11Z,14Z,17Z)/20:4(8Z,11Z,14Z,17Z)); catalysed by CDP-diacylglycerol--glycerol-3-phosphate 3-phosphatidyltransferase, mitochondrial (PGS1); EC 2.7.8.5
7. Water + PGP(20:4(8Z,11Z,14Z,17Z)/20:4(8Z,11Z,14Z,17Z)) => PG(20:4(8Z,11Z,14Z,17Z)/20:4(8Z,11Z,14Z,17Z)) + Phosphate; catalysed by Protein tyrosine phosphatase, mitochondrial 1 (PTPMT1)
8. CDP-DG(18:1(9Z)/18:1(9Z)) + PG(20:4(8Z,11Z,14Z,17Z)/20:4(8Z,11Z,14Z,17Z)) => Cytidine monophosphate + CL(20:4(8Z,11Z,14Z,17Z)/20:4(8Z,11Z,14Z,17Z)/18:1(9Z)/18:1(9Z)); catalysed by CRLS1 protein (CRLS1)

## Linked pathways
Glycolysis via Dihydroxyacetone phosphate

## References
PMID 22409430, PMID 16305752, PMID 19393038